Path2Models BMID000000140692: Isoquinoline alkaloid biosynthesis
Organism: Ignicoccus hospitalis (strain KIN4/I / DSM 18386 / JCM 14125)
2 reactions and 2 genes.
The model assigns no subsystems; reactions are grouped by the KEGG pathway of their KEGG reaction, so a group may be only a fragment of its pathway. Arrows are two-way because the pipeline did not curate directions.

- 2-oxoglutarate + L-tyrosine zwitterion ⇌ 3-(4-hydroxyphenyl)pyruvate + L-glutamate in the intracellular. L-tyrosine:2-oxoglutarate aminotransferase (EC 2.6.1.1, 2.6.1.5, 2.6.1.57, 2.6.1.9), encoded by IGNI_RS02100 [Igni_0406] or IGNI_RS06885 [Igni_1333]. KEGG R00734.
- H(+) + H2O + dioxygen + L-tyrosine zwitterion ⇌ H(+) + NH4(+) + 3-(4-hydroxyphenyl)pyruvate + hydrogen peroxide in the intracellular. L-Tyrosine:oxygen oxidoreductase (deaminating) (EC 1.4.3.2), encoded by IGNI_RS02100 [Igni_0406] or IGNI_RS06885 [Igni_1333]. KEGG R00729.

Genes: IGNI_RS02100, IGNI_RS06885